MJR8396C (wtscott31/megasphaera-mjr8396c-gem): ethylene glycol degradation
Organism: an organism or community that the file does not name
6 reactions and 3 genes.

1. 1,2-Ethanediol:NAD+ oxidoreductase (rxn01305_c0), EC 1.1.1.77
   NAD + 1,2-Ethanediol <=> H+ + NADH + Glycolaldehyde  (cytosol)
   Genes: KQ958206_1_190

2. glycolaldehyde:NAD+ oxidoreductase (rxn00979_c0), EC 1.2.1.21
   H2O + NAD + Glycolaldehyde <=> 2 H+ + NADH + Glycolate  (cytosol)
   Genes: KQ958206_1_13 or KQ958207_1_45

3. Propane-1,2-diol:NAD+ oxidoreductase (rxn01615_c0), EC 1.1.1.77
   NAD + 1,2-Propanediol <=> H+ + NADH + L-Lactaldehyde  (cytosol)
   Genes: KQ958206_1_190

4. (S)-lactaldehyde:NAD+ oxidoreductase (rxn01053_c0), EC 1.2.1.21
   H2O + NAD + L-Lactaldehyde => 2 H+ + L-Lactate + NADH  (cytosol)
   Genes: KQ958206_1_13 or KQ958207_1_45

5. (S)-Propane-1,2-diol:NAD+ oxidoreductase (rxn15317_c0), EC 1.1.1.77
   NAD + (2S)-propane-1,2-diol <=> H+ + NADH + L-Lactaldehyde  (cytosol)
   Genes: KQ958206_1_190

6. (R)-Propane-1,2-diol:NAD+ oxidoreductase (rxn02209_c0), EC 1.1.1.77
   NAD + (R)-1,2-Propanediol <=> H+ + NADH + D-Lactaldehyde  (cytosol)
   Genes: KQ958206_1_190